One subsystem of 161.90 (emmamglass/PATHGENN), a genome-scale metabolic model of Treponema pallidum subsp. pallidum: 3 reactions and 2 genes.
The model file names no subsystems; reactions are grouped by the subsystem or pathway that their identifiers have in BiGG, VMH, KEGG or MetaCyc, so a group may be only a fragment of its pathway.
Identifiers like tpa:TP_0888 are KEGG genes, often of other species, which seem to stand in for this genome's matching genes.

1. ATP:riboflavin 5'-phosphotransferase, EC 2.7.1.26
   Riboflavin + ATP <=> FMN + ADP  (cytosol)
   Genes: tpa:TP_0888

2. ATP:FMN adenylyltransferase, EC 2.7.7.2
   ATP + FMN => FAD + PPi  (cytosol)
   Genes: tpa:TP_0888

3. 5-amino-6-(5-phosphoribitylamino)uracil phosphatase, EC 3.1.3.-, 3.1.3.104
   5-Amino-6--5-phosphoribitylaminouracil + H2O => 4--1-D-Ribitylamino-5-aminouracil + Phosphate  (cytosol)
   Genes: bao:BAMF_3424

Subsystem: Riboflavin metabolism